Pyruvate metabolism in Streptococcus thermophilus
Subsystem of . (ModelSEED/MicrobiomeNotebooks), a genome-scale metabolic model of Streptococcus thermophilus. It holds 6 reactions and 4 genes.
The model file names no subsystems; reactions are grouped by the subsystem or pathway that their identifiers have in BiGG, VMH, KEGG or MetaCyc, so a group may be only a fragment of its pathway.

1. phosphate:oxaloacetate carboxy-lyase (adding phosphate;phosphoenolpyruvate-forming), EC 4.1.1.31
   Phosphate + Oxaloacetate + H+ ⇌ H2O + CO2 + Phosphoenolpyruvate  (cytosol)
   Genes: KJODLM_04850

2. Acetyl phosphate phosphohydrolase, EC 3.6.1.7
   H2O + Acetylphosphate → Phosphate + Acetate + H+  (cytosol)
   Genes: KJODLM_01775

3. (R)-S-Lactoylglutathione methylglyoxal-lyase (isomerizing), EC 4.4.1.5
   (R)-S-Lactoylglutathione ⇌ GSH + 2-Oxopropanal  (cytosol)
   Genes: KJODLM_08875

4. lactate racemase, EC 5.1.2.1
   L-Lactate → D-Lactate  (cytosol)

5. (R)-Lactate:ferricytochrome-c 2-oxidoreductase, EC 1.1.2.4
   2 Cytochrome c3+ + D-Lactate → Pyruvate + 2 H+ + 2 Cytochrome c2+  (cytosol)

6. Acetyl-CoA:formate C-acetyltransferase, EC 2.3.1.54
   CoA + Pyruvate → Acetyl-CoA + Formate  (cytosol)
   Genes: KJODLM_09595

Genes: KJODLM_04850, KJODLM_01775, KJODLM_09595, KJODLM_08875